Valine, leucine and isoleucine degradation in an organism or community that the file does not name
Subsystem of Model Exported from COBRA Toolbox (emilpaulitz/PCM), a genome-scale metabolic model of an organism or community that the file does not name. It holds 17 reactions and 1 gene.

1. methylmalonyl-CoA epimerase (R02765)
   (R)-Methylmalonyl-CoA → (S)-Methylmalonyl-CoA  (chloroplast)
   Note: Evidence and GPR from Uniprot or BRENDA

2. acetyl-CoA:propanoyl-CoA 2-C-acetyltransferase; (R00927)
   [FA0705] CoA 2:0 [Acetyl coenzyme A] + Propanoyl-CoA → 2-Methylacetoacetyl-CoA + Coenzyme A  (chloroplast)
   Note: Evidence and GPR from Uniprot or BRENDA

3. acetyl-CoA:propanoyl-CoA 2-C-acetyltransferase; (reversible) (R00927_REV)
   2-Methylacetoacetyl-CoA + Coenzyme A → [FA0705] CoA 2:0 [Acetyl coenzyme A] + Propanoyl-CoA  (chloroplast)
   Note: Evidence and GPR from Uniprot or BRENDA

4. acetyl-CoA:acetoacetyl-CoA C-acetyltransferase (thioester-hydrolysing, carboxymethyl-forming) (R01978)
   H2O, water + [FA0705] CoA 2:0 [Acetyl coenzyme A] + Acetoacetyl-CoA → (S)-3-Hydroxy-3-methylglutaryl-CoA + Coenzyme A  (chloroplast)
   Note: Evidence and GPR from Uniprot or BRENDA

5. (S)-3-hydroxy-3-methylglutaryl-CoA acetoacetate-lyase (acetyl-CoA-forming) (R01360)
   (S)-3-Hydroxy-3-methylglutaryl-CoA → [FA0705] CoA 2:0 [Acetyl coenzyme A] + 4 H+, proton + Acetoacetate  (chloroplast)
   Note: Evidence and GPR from Uniprot or BRENDA

6. L-Isoleucine:2-oxoglutarate aminotransferase (R02199), EC 2.6.1.42
   alpha-Ketoglutarate, 2-Oxoglutarate + H+, proton + L-Isoleucine → Glutamate + (S)-3-Methyl-2-oxopentanoic acid  (chloroplast)
   Genes: ATN13_3G45390

7. L-Leucine:2-oxoglutarate aminotransferase (reversible) (R01090_REV), EC 2.6.1.42
   Glutamate + 4-Methyl-2-oxopentanoate → alpha-Ketoglutarate, 2-Oxoglutarate + L-Leucine  (chloroplast)
   Genes: ATN13_3G45390

8. L-Leucine:2-oxoglutarate aminotransferase (R01090), EC 2.6.1.42
   alpha-Ketoglutarate, 2-Oxoglutarate + L-Leucine → Glutamate + 4-Methyl-2-oxopentanoate  (chloroplast)
   Genes: ATN13_3G45390

9. L-Valine:2-oxoglutarate aminotransferase (reversible) (R01214_REV), EC 2.6.1.42
   Glutamate + 3-Methyl-2-oxobutanoate → alpha-Ketoglutarate, 2-Oxoglutarate + L-Valine  (chloroplast)
   Genes: ATN13_3G45390

10. L-Valine:2-oxoglutarate aminotransferase (R01214), EC 2.6.1.42
   alpha-Ketoglutarate, 2-Oxoglutarate + L-Valine → Glutamate + 3-Methyl-2-oxobutanoate  (chloroplast)
   Genes: ATN13_3G45390

11. L-Isoleucine:2-oxoglutarate aminotransferase (reversible) (R02199_REV), EC 2.6.1.42
   Glutamate + (S)-3-Methyl-2-oxopentanoic acid → alpha-Ketoglutarate, 2-Oxoglutarate + H+, proton + L-Isoleucine  (chloroplast)
   Genes: ATN13_3G45390

12. (S)-3-hydroxy-3-methylglutaryl-CoA hydro-lyase (trans-3-methylglutaconyl-CoA-forming) (R02085)
   (S)-3-Hydroxy-3-methylglutaryl-CoA → H2O, water + 3-Methylglutaconyl-CoA  (chloroplast)
   Note: Evidence and GPR from Uniprot or BRENDA

13. (2S,3S)-3-hydroxy-2-methylbutanoyl-CoA hydro-liase (reversible) (R04204_REV)
   H2O, water + 2-Methylbut-2-enoyl-CoA → (2S,3S)-3-Hydroxy-2-methylbutanoyl-CoA  (chloroplast)
   Note: Evidence and GPR from Uniprot or BRENDA

14. (2S,3S)-3-hydroxy-2-methylbutanoyl-CoA hydro-liase (R04204)
   (2S,3S)-3-Hydroxy-2-methylbutanoyl-CoA → H2O, water + 2-Methylbut-2-enoyl-CoA  (chloroplast)
   Note: Evidence and GPR from Uniprot or BRENDA

15. (S)-3-hydroxyisobutyryl-CoA hydro-lyase (R04224)
   H2O, water + 2-Methylprop-2-enoyl-CoA → (S)-3-Hydroxyisobutyryl-CoA  (chloroplast)
   Note: Evidence and GPR from Uniprot or BRENDA

16. (S)-3-hydroxyisobutyryl-CoA hydro-lyase (reversible) (R04224_REV)
   (S)-3-Hydroxyisobutyryl-CoA → H2O, water + 2-Methylprop-2-enoyl-CoA  (chloroplast)
   Note: Evidence and GPR from Uniprot or BRENDA

17. (S)-3-hydroxyisobutyryl-CoA hydrolase (R05064)
   H2O, water + (S)-3-Hydroxyisobutyryl-CoA → 4 H+, proton + (S)-3-Hydroxyisobutyrate + Coenzyme A  (chloroplast)
   Note: Evidence and GPR from Uniprot or BRENDA